Biosynthesis of secondary metabolites - Caldivirga maquilingensis (part 2 of 2)
KEGG pathway cma01110
Organism: Caldivirga maquilingensis (Prokaryotes > Archaea > Thermoproteota > Caldivirga)
Projected from a reference pathway through KEGG orthologs, so not all of it need apply to this organism.

[Further reactions]
  3-(O-Geranylgeranyl)-sn-glycerol 1-phosphate <=> 2,3-Bis-(O-geranylgeranyl)-sn-glycerol 1-phosphate. Geranylgeranyl diphosphate + 3-(O-Geranylgeranyl)-sn-glycerol 1-phosphate <=> Diphosphate + 2,3-Bis-(O-geranylgeranyl)-sn-glycerol 1-phosphate (R04520, EC 2.5.1.42). Catalysed by geranylgeranylglycerol-phosphate geranylgeranyltransferase: Cmaq_0958.
  2,3-Bis-(O-geranylgeranyl)-sn-glycerol 1-phosphate <=> CDP-2,3-bis-(O-geranylgeranyl)-sn-glycerol. CTP + 2,3-Bis-(O-geranylgeranyl)-sn-glycerol 1-phosphate <=> Diphosphate + CDP-2,3-bis-(O-geranylgeranyl)-sn-glycerol (R08966, EC 2.7.7.67). Catalysed by CDP-2,3-bis-(O-geranylgeranyl)-sn-glycerol synthase: Cmaq_0732.
  2,3-Bis-(O-geranylgeranyl)-sn-glycerol 1-phosphate <=> 2,3-Bis-(O-phytanyl)-sn-glycerol 1-phosphate. 2,3-Bis-(O-phytanyl)-sn-glycerol 1-phosphate + 8 NAD+ <=> 2,3-Bis-(O-geranylgeranyl)-sn-glycerol 1-phosphate + 8 NADH + 8 H+ (R10325, EC 1.3.1.101). Catalysed by digeranylgeranylglycerophospholipid reductase: Cmaq_0840.
  2,3-Bis-(O-geranylgeranyl)-sn-glycerol 1-phosphate <=> 2,3-Bis-(O-phytanyl)-sn-glycerol 1-phosphate. 2,3-Bis-(O-phytanyl)-sn-glycerol 1-phosphate + 8 NADP+ <=> 2,3-Bis-(O-geranylgeranyl)-sn-glycerol 1-phosphate + 8 NADPH + 8 H+ (R10326, EC 1.3.1.101). Catalysed by digeranylgeranylglycerophospholipid reductase: Cmaq_0840.
  2,3-Bis-(O-geranylgeranyl)-sn-glycerol 1-phosphate <=> 2,3-Bis-(O-phytanyl)-sn-glycerol 1-phosphate. 2,3-Bis-(O-phytanyl)-sn-glycerol 1-phosphate + Acceptor <=> 2,3-Bis-(O-geranylgeranyl)-sn-glycerol 1-phosphate + Reduced acceptor (R10331, EC 1.3.7.11). Catalysed by digeranylgeranylglycerophospholipid reductase: Cmaq_0840.
  Glycerone phosphate <=> sn-Glycerol 1-phosphate. sn-Glycerol 1-phosphate + NADP+ <=> Glycerone phosphate + NADPH + H+ (R05680, EC 1.1.1.261). Catalysed by glycerol-1-phosphate dehydrogenase [NAD(P)+]: Cmaq_1971.
  Pyruvate <=> Phosphoenolpyruvate. ATP + Pyruvate <=> ADP + Phosphoenolpyruvate (R00200, EC 2.7.1.40). Catalysed by pyruvate kinase: Cmaq_0580.
  Pyruvate <=> Acetyl-CoA. Pyruvate + CoA + NAD+ <=> Acetyl-CoA + CO2 + NADH + H+ (R00209, EC 1.2.1.104). Catalysed by dihydrolipoyl dehydrogenase: Cmaq_0249.
  Pyruvate <=> Acetyl-CoA. 2 Reduced ferredoxin + Acetyl-CoA + CO2 + 2 H+ <=> 2 Oxidized ferredoxin + Pyruvate + CoA (R01196, EC 1.2.7.1, 1.2.7.11). Catalysed by pyruvate ferredoxin oxidoreductase alpha subunit: Cmaq_1712, Cmaq_1861; pyruvate ferredoxin oxidoreductase beta subunit: Cmaq_1713, Cmaq_1860; pyruvate ferredoxin oxidoreductase delta subunit: Cmaq_1711, Cmaq_1862; pyruvate ferredoxin oxidoreductase gamma subunit: Cmaq_1710, Cmaq_1863; 2-oxoglutarate/2-oxoacid ferredoxin oxidoreductase subunit alpha: Cmaq_1071; 2-oxoglutarate/2-oxoacid ferredoxin oxidoreductase subunit beta: Cmaq_0785, Cmaq_1072.
  Oxaloacetate <=> Phosphoenolpyruvate. GTP + Oxaloacetate <=> GDP + Phosphoenolpyruvate + CO2 (R00431, EC 4.1.1.32). Catalysed by phosphoenolpyruvate carboxykinase (GTP): Cmaq_0716.
  Oxaloacetate <=> Phosphoenolpyruvate. ITP + Oxaloacetate <=> IDP + Phosphoenolpyruvate + CO2 (R00726, EC 4.1.1.32). Catalysed by phosphoenolpyruvate carboxykinase (GTP): Cmaq_0716.
  4-Coumarate <=> 4-Hydroxystyrene. 4-Coumarate <=> 4-Hydroxystyrene + CO2 (R02952, EC 4.1.1.102). Catalysed by flavin prenyltransferase: Cmaq_0743.
  L-Tyrosine <=> 3-(4-Hydroxyphenyl)pyruvate. L-Tyrosine + 2-Oxoglutarate <=> 3-(4-Hydroxyphenyl)pyruvate + L-Glutamate (R00734, EC 2.6.1.1, 2.6.1.9). Catalysed by aspartate aminotransferase: Cmaq_0127, Cmaq_0323, Cmaq_0643, Cmaq_1088; histidinol-phosphate aminotransferase: Cmaq_1410.
  3-[(1-Carboxyvinyl)oxy]benzoate <=> 6-Amino-6-deoxyfutalosine. S-Adenosyl-L-methionine + 3-[(1-Carboxyvinyl)oxy]benzoate + H2O <=> 6-Amino-6-deoxyfutalosine + L-Methionine + HCO3- (R10667, EC 2.5.1.120). Catalysed by aminodeoxyfutalosine synthase: Cmaq_1417.
  Dehypoxanthine futalosine <=> Cyclic dehypoxanthine futalosine. Dehypoxanthine futalosine + S-Adenosyl-L-methionine <=> Cyclic dehypoxanthine futalosine + 5'-Deoxyadenosine + L-Methionine (R08588, EC 1.21.98.1). Catalysed by cyclic dehypoxanthinyl futalosine synthase: Cmaq_1416.
  Cyclic dehypoxanthine futalosine <=> 1,4-Dihydroxy-6-naphthoate. Cyclic dehypoxanthine futalosine <=> 1,4-Dihydroxy-6-naphthoate + Glycerone (R08589, EC 4.1.99.29). Catalysed by 5,8-dihydroxy-2-naphthoate synthase: Cmaq_1608.
  2-Oxoglutarate <=> Succinyl-CoA. 2 Reduced ferredoxin + Succinyl-CoA + CO2 + 2 H+ <=> 2 Oxidized ferredoxin + 2-Oxoglutarate + CoA (R01197, EC 1.2.7.11, 1.2.7.3). Catalysed by 2-oxoglutarate/2-oxoacid ferredoxin oxidoreductase subunit alpha: Cmaq_1071; 2-oxoglutarate/2-oxoacid ferredoxin oxidoreductase subunit beta: Cmaq_0785, Cmaq_1072.
  2-Oxoglutarate <=> Succinyl-CoA. 2-Oxoglutarate + CoA + NAD+ <=> Succinyl-CoA + CO2 + NADH + H+ (R08549, EC 1.2.1.105). Catalysed by dihydrolipoyl dehydrogenase: Cmaq_0249.
  L-Glutamate <=> 2-Oxoglutarate. 2 L-Glutamate + NADP+ <=> L-Glutamine + 2-Oxoglutarate + NADPH + H+ (R00114, EC 1.4.1.13). Catalysed by glutamate synthase (NADPH) small chain: Cmaq_0612.
  Heme <=> Heme O. Heme + H2O + trans,trans-Farnesyl diphosphate <=> Heme O + Diphosphate (R07411, EC 2.5.1.141). Catalysed by heme o synthase: Cmaq_0520.
  3-Phospho-D-glycerate <=> 3-Phospho-D-glyceroyl phosphate. ATP + 3-Phospho-D-glycerate <=> ADP + 3-Phospho-D-glyceroyl phosphate (R01512, EC 2.7.2.3). Catalysed by phosphoglycerate kinase: Cmaq_1789.
  3-Phospho-D-glycerate <=> 3-Phosphonooxypyruvate. 3-Phospho-D-glycerate + NAD+ <=> 3-Phosphonooxypyruvate + NADH + H+ (R01513, EC 1.1.1.95). Catalysed by D-3-phosphoglycerate dehydrogenase / 2-oxoglutarate reductase: Cmaq_0792.
  L-Serine <=> Pyruvate. L-Serine <=> Pyruvate + Ammonia (R00220, EC 4.3.1.19). Catalysed by threonine dehydratase: Cmaq_0128, Cmaq_0945.
  2-(2'-Methylthio)ethylmalic acid <=> 3-(2'-Methylthio)ethylmalic acid (R08620, EC 4.2.1.170). Catalysed by 3-isopropylmalate/(R)-2-methylmalate dehydratase large subunit: Cmaq_1167.
  L-Homocysteine <=> L-Methionine. 5-Methyltetrahydropteroyltri-L-glutamate + L-Homocysteine <=> Tetrahydropteroyltri-L-glutamate + L-Methionine (R04405, EC 2.1.1.14). Catalysed by 5-methyltetrahydropteroyltriglutamate--homocysteine methyltransferase: Cmaq_0585, Cmaq_0981.
  D-Glycerate <=> 2-Phospho-D-glycerate. D-Glycerate + ATP <=> 2-Phospho-D-glycerate + ADP (R08572, EC 2.7.1.165). Catalysed by glycerate 2-kinase: Cmaq_0816.
  2-Phospho-D-glycerate <=> Phosphoenolpyruvate. 2-Phospho-D-glycerate <=> Phosphoenolpyruvate + H2O (R00658, EC 4.2.1.11). Catalysed by enolase 1/2/3: Cmaq_0197.
  2-Phospho-D-glycerate <=> 3-Phospho-D-glycerate (R01518, EC 5.4.2.11, 5.4.2.12). Catalysed by 2,3-bisphosphoglycerate-dependent phosphoglycerate mutase: Cmaq_0729; 2,3-bisphosphoglycerate-independent phosphoglycerate mutase: Cmaq_0340.
  Ammonia <=> Carbamoyl phosphate. ATP + Ammonia + HCO3- <=> ADP + Carbamoyl phosphate + H2O (R00150, EC 2.7.2.2). Catalysed by carbamate kinase: Cmaq_1838.
  Ammonia <=> L-Glutamine. L-Glutamine + H2O <=> L-Glutamate + Ammonia (R00256, EC 3.5.1.2, 6.3.5.5). Catalysed by carbamoyl-phosphate synthase large subunit: Cmaq_1296; carbamoyl-phosphate synthase small subunit: Cmaq_1295; phosphoribosylformylglycinamidine synthase subunit PurQ / glutaminase: Cmaq_0661.
  L-Proline <=> (S)-1-Pyrroline-5-carboxylate. L-Proline + NAD+ <=> (S)-1-Pyrroline-5-carboxylate + NADH + H+ (R01248, EC 1.5.1.2). Catalysed by pyrroline-5-carboxylate reductase: Cmaq_0974.
  L-Proline <=> (S)-1-Pyrroline-5-carboxylate. L-Proline + NADP+ <=> (S)-1-Pyrroline-5-carboxylate + NADPH + H+ (R01251, EC 1.5.1.2). Catalysed by pyrroline-5-carboxylate reductase: Cmaq_0974.
  ATP + Glycerol <=> ADP + sn-Glycerol 3-phosphate (R00847, EC 2.7.1.30). Catalysed by glycerol kinase: Cmaq_1800.
  ADP <=> ATP. ATP + H2O <=> ADP + Orthophosphate (R00086, EC 3.6.1.15). Catalysed by nucleoside-triphosphatase: Cmaq_0312.
  ADP <=> ATP. ATP + NDP <=> ADP + Nucleoside triphosphate (R00331, EC 2.7.4.6). Catalysed by nucleoside-diphosphate kinase: Cmaq_0429.
  S-Adenosylmethioninamine + Putrescine <=> Spermidine. S-Adenosylmethioninamine + Putrescine <=> 5'-Methylthioadenosine + Spermidine (R01920, EC 2.5.1.16). Catalysed by spermidine synthase: Cmaq_0383, Cmaq_1107.
  sn-Glycerol 3-phosphate <=> Glycerone phosphate. sn-Glycerol 3-phosphate + FAD <=> Glycerone phosphate + FADH2 (R00848, EC 1.1.5.3). Catalysed by glycerol-3-phosphate dehydrogenase: Cmaq_1799.
  2-Polyprenyl-6-methoxy-1,4-benzoquinone <=> 2-Polyprenyl-3-methyl-6-methoxy-1,4-benzoquinone. 2-Polyprenyl-6-methoxy-1,4-benzoquinone + S-Adenosyl-L-methionine <=> 2-Polyprenyl-3-methyl-6-methoxy-1,4-benzoquinone + S-Adenosyl-L-homocysteine (R08774). Catalysed by demethylmenaquinone methyltransferase / 2-methoxy-6-polyprenyl-1,4-benzoquinol methylase: Cmaq_0921.
  D-Fructose 6-phosphate <=> D-Fructose 1,6-bisphosphate. ATP + D-Fructose 6-phosphate <=> ADP + D-Fructose 1,6-bisphosphate (R00756, EC 2.7.1.11). Catalysed by ATP-dependent phosphofructokinase / diphosphate-dependent phosphofructokinase: Cmaq_0642, Cmaq_1260.
  D-Fructose 1,6-bisphosphate <=> Glycerone phosphate + D-Glyceraldehyde 3-phosphate (R01068, EC 4.1.2.13). Catalysed by fructose 1,6-bisphosphate aldolase/phosphatase: Cmaq_1151; fructose-bisphosphate aldolase, class I: Cmaq_1259.
  D-Glyceraldehyde 3-phosphate <=> Glycerone phosphate (R01015, EC 5.3.1.1). Catalysed by triosephosphate isomerase (TIM): Cmaq_0703.
  D-Glyceraldehyde 3-phosphate <=> 3-Phospho-D-glyceroyl phosphate. D-Glyceraldehyde 3-phosphate + Orthophosphate + NAD+ <=> 3-Phospho-D-glyceroyl phosphate + NADH + H+ (R01061, EC 1.2.1.59). Catalysed by glyceraldehyde-3-phosphate dehydrogenase (NAD(P)+) (phosphorylating): Cmaq_1790.
  D-Glyceraldehyde 3-phosphate <=> 3-Phospho-D-glyceroyl phosphate. D-Glyceraldehyde 3-phosphate + Orthophosphate + NADP+ <=> 3-Phospho-D-glyceroyl phosphate + NADPH + H+ (R01063, EC 1.2.1.59). Catalysed by glyceraldehyde-3-phosphate dehydrogenase (NAD(P)+) (phosphorylating): Cmaq_1790.
  D-Glyceraldehyde 3-phosphate + D-Fructose 6-phosphate <=> D-Erythrose 4-phosphate + D-Xylulose 5-phosphate. D-Fructose 6-phosphate + D-Glyceraldehyde 3-phosphate <=> D-Erythrose 4-phosphate + D-Xylulose 5-phosphate (R01067, EC 2.2.1.1). Catalysed by transketolase: Cmaq_0809.
  D-Glyceraldehyde 3-phosphate + Sedoheptulose 7-phosphate <=> D-Xylulose 5-phosphate + D-Ribose 5-phosphate. Sedoheptulose 7-phosphate + D-Glyceraldehyde 3-phosphate <=> D-Ribose 5-phosphate + D-Xylulose 5-phosphate (R01641, EC 2.2.1.1). Catalysed by transketolase: Cmaq_0809.
  D-Ribose 5-phosphate <=> 5-Phospho-alpha-D-ribose 1-diphosphate. ATP + D-Ribose 5-phosphate <=> AMP + 5-Phospho-alpha-D-ribose 1-diphosphate (R01049, EC 2.7.6.1). Catalysed by ribose-phosphate pyrophosphokinase: Cmaq_0488.
  D-Ribose 5-phosphate <=> D-Ribulose 5-phosphate (R01056, EC 5.3.1.6). Catalysed by ribose 5-phosphate isomerase A: Cmaq_0742.
  D-Fructose 6-phosphate <=> D-Fructose 1,6-bisphosphate. D-Fructose 1,6-bisphosphate + H2O <=> D-Fructose 6-phosphate + Orthophosphate (R00762, EC 3.1.3.11). Catalysed by fructose 1,6-bisphosphate aldolase/phosphatase: Cmaq_1151.
  D-Fructose 6-phosphate <=> D-Fructose 1,6-bisphosphate. Diphosphate + D-Fructose 6-phosphate <=> Orthophosphate + D-Fructose 1,6-bisphosphate (R00764, EC 2.7.1.90). Catalysed by ATP-dependent phosphofructokinase / diphosphate-dependent phosphofructokinase: Cmaq_0642, Cmaq_1260.
  L-2-Aminoadipate <=> 2-Oxoadipate. L-2-Aminoadipate + 2-Oxoglutarate <=> 2-Oxoadipate + L-Glutamate (R01939, EC 2.6.1.39). Catalysed by 2-aminoadipate transaminase: Cmaq_0878, Cmaq_1964.
  2-Oxoadipate <=> Glutaryl-CoA. 2-Oxoadipate + CoA + NAD+ <=> Glutaryl-CoA + CO2 + NADH + H+ (R01933, EC 1.2.1.-). Catalysed by dihydrolipoyl dehydrogenase: Cmaq_0249.
  Indole <=> L-Tryptophan. L-Serine + Indole <=> L-Tryptophan + H2O (R00674, EC 4.2.1.20). Catalysed by tryptophan synthase alpha chain: Cmaq_1047; tryptophan synthase beta chain: Cmaq_1046; tryptophan synthase beta chain: Cmaq_0990.
  S-Adenosyl-L-methionine <=> S-Adenosylmethioninamine. S-Adenosyl-L-methionine + H+ <=> S-Adenosylmethioninamine + CO2 (R00178, EC 4.1.1.50). Catalysed by S-adenosylmethionine decarboxylase: Cmaq_0309, Cmaq_0451.
  L-Arginine <=> L-Citrulline. L-Arginine + H2O <=> L-Citrulline + Ammonia (R00552, EC 3.5.3.6). Catalysed by arginine deiminase: Cmaq_1089.
  Agmatine <=> Putrescine. Agmatine + H2O <=> Putrescine + Urea (R01157, EC 3.5.3.11). Catalysed by agmatinase: Cmaq_1543, Cmaq_1584.
  Isocitrate <=> Oxalosuccinate. Isocitrate + NADP+ <=> Oxalosuccinate + NADPH + H+ (R01899, EC 1.1.1.42). Catalysed by isocitrate dehydrogenase: Cmaq_1738.
  Oxalosuccinate <=> 2-Oxoglutarate. Oxalosuccinate <=> 2-Oxoglutarate + CO2 (R00268, EC 1.1.1.42). Catalysed by isocitrate dehydrogenase: Cmaq_1738.
  (S)-Malate <=> Fumarate. (S)-Malate <=> Fumarate + H2O (R01082, EC 4.2.1.2). Catalysed by fumarate hydratase subunit alpha: Cmaq_1579; fumarate hydratase subunit beta: Cmaq_1616; fumarate hydratase, class II: Cmaq_0931.
  D-Glucose 1-phosphate <=> alpha-D-Glucose 6-phosphate (R00959, EC 5.4.2.2). Catalysed by phosphomannomutase / phosphoglucomutase: Cmaq_1688.
  alpha-D-Glucose 6-phosphate <=> beta-D-Glucose 6-phosphate (R02739, EC 5.3.1.9). Catalysed by glucose/mannose-6-phosphate isomerase: Cmaq_1967.
  alpha-D-Glucose 6-phosphate <=> beta-D-Fructose 6-phosphate (R02740, EC 5.3.1.9). Catalysed by glucose/mannose-6-phosphate isomerase: Cmaq_1967.
  alpha-D-Glucose 6-phosphate <=> D-Fructose 6-phosphate (R13199, EC 5.3.1.9). Catalysed by glucose/mannose-6-phosphate isomerase: Cmaq_1967.
  D-Glucose 1-phosphate <=> D-Glucose 6-phosphate (R08639, EC 5.4.2.2). Catalysed by phosphomannomutase / phosphoglucomutase: Cmaq_1688.
  D-Glucose 6-phosphate <=> D-Glucose. ATP + D-Glucose <=> ADP + D-Glucose 6-phosphate (R00299, EC 2.7.1.2). Catalysed by glucokinase: Cmaq_0078, Cmaq_0314.
  D-Glucose <=> D-Glucono-1,5-lactone. D-Glucose + NADP+ <=> D-Glucono-1,5-lactone + NADPH + H+ (R07147, EC 1.1.1.359). Catalysed by aldose 1-dehydrogenase [NAD(P)+]: Cmaq_1714.
  D-Glucose 6-phosphate <=> D-Fructose 6-phosphate (R00771, EC 5.3.1.9). Catalysed by glucose/mannose-6-phosphate isomerase: Cmaq_1967.
  D-Glucose 6-phosphate <=> 1D-myo-Inositol 3-phosphate (R07324, EC 5.5.1.4). Catalysed by myo-inositol-1-phosphate synthase: Cmaq_1653.
  1D-myo-Inositol 3-phosphate <=> myo-Inositol. 1D-myo-Inositol 3-phosphate + H2O <=> myo-Inositol + Orthophosphate (R01187, EC 3.1.3.25). Catalysed by myo-inositol-1(or 4)-monophosphatase: Cmaq_0397.
  Starch <=> D-Glucose 1-phosphate. Starch + Orthophosphate <=> Amylose + D-Glucose 1-phosphate (R02111, EC 2.4.1.1). Catalysed by glycogen phosphorylase: Cmaq_1332.
  Starch <=> Maltose + Dextrin. Starch <=> Dextrin + Maltose (R02112, EC 3.2.1.1). Catalysed by alpha-amylase: Cmaq_0171.
  Maltodextrin <=> Maltose. Maltodextrin + H2O <=> Maltose (R11262, EC 3.2.1.1). Catalysed by alpha-amylase: Cmaq_0171.
  O-Succinyl-L-homoserine <=> Succinate + L-Cystathionine. O-Succinyl-L-homoserine + L-Cysteine <=> L-Cystathionine + Succinate (R03260, EC 2.5.1.48). Catalysed by cystathionine gamma-synthase: Cmaq_1364.
  Succinate <=> Succinyl-CoA. ATP + Succinate + CoA <=> ADP + Orthophosphate + Succinyl-CoA (R00405, EC 6.2.1.5). Catalysed by succinyl-CoA synthetase alpha subunit: Cmaq_1221; succinyl-CoA synthetase beta subunit: Cmaq_1220.
  Succinate <=> Fumarate. Quinone + Succinate <=> Hydroquinone + Fumarate (R02164, EC 1.3.5.1). Catalysed by succinate dehydrogenase flavoprotein subunit: Cmaq_1869; succinate dehydrogenase iron-sulfur subunit: Cmaq_1355; succinate dehydrogenase cytochrome b subunit: Cmaq_1356; succinate dehydrogenase membrane anchor subunit: Cmaq_1357.
  L-Threonine <=> 2-Oxobutanoate. L-Threonine <=> 2-Oxobutanoate + Ammonia (R00996, EC 4.3.1.19). Catalysed by threonine dehydratase: Cmaq_0128, Cmaq_0945.
  Aminofructose 6-phosphate <=> Iminoerythrose 4-phosphate. Aminofructose 6-phosphate + D-Ribose 5-phosphate <=> Iminoerythrose 4-phosphate + Sedoheptulose 7-phosphate (R06590, EC 2.2.1.1). Catalysed by transketolase: Cmaq_0809.
  AMP <=> ADP. ATP + AMP <=> 2 ADP (R00127, EC 2.7.4.3). Catalysed by adenylate kinase: Cmaq_0378, Cmaq_1895; adenylate kinase: Cmaq_1290.
  IMP <=> Xanthosine 5'-phosphate. IMP + NAD+ + H2O <=> Xanthosine 5'-phosphate + NADH + H+ (R01130, EC 1.1.1.205). Catalysed by IMP dehydrogenase: Cmaq_1624.
  Xanthosine 5'-phosphate <=> Xanthosine. Xanthosine 5'-phosphate + H2O <=> Xanthosine + Orthophosphate (R02719, EC 3.1.3.5). Catalysed by 5'/3'-nucleotidase: Cmaq_0400.
  L-Asparagine <=> L-Aspartate. L-Asparagine + H2O <=> L-Aspartate + Ammonia (R00485, EC 3.5.1.1). Catalysed by L-asparaginase / beta-aspartyl-peptidase: Cmaq_1774.
  Sulfate <=> Adenylyl sulfate. ATP + Sulfate <=> Diphosphate + Adenylyl sulfate (R00529, EC 2.7.7.4). Catalysed by sulfate adenylyltransferase: Cmaq_0274.
  Ethanol <=> Acetaldehyde. Ethanol + NAD+ <=> Acetaldehyde + NADH + H+ (R00754, EC 1.1.1.1). Catalysed by alcohol dehydrogenase, propanol-preferring: Cmaq_0914, Cmaq_1719.
  5-Phosphoribosylamine <=> 5-Phospho-alpha-D-ribose 1-diphosphate. 5-Phosphoribosylamine + Diphosphate + L-Glutamate <=> L-Glutamine + 5-Phospho-alpha-D-ribose 1-diphosphate + H2O (R01072, EC 2.4.2.14). Catalysed by amidophosphoribosyltransferase: Cmaq_0666, Cmaq_0667.
  Butanoyl-CoA <=> Crotonoyl-CoA. Butanoyl-CoA + FAD <=> FADH2 + Crotonoyl-CoA (R01175, EC 1.3.8.7). Catalysed by acyl-CoA dehydrogenase: Cmaq_0556.
  alpha-D-Glucose <=> beta-D-Glucose (R01602, EC 5.1.3.3). Catalysed by aldose 1-epimerase: Cmaq_1127.
  beta-D-Glucose <=> beta-D-Glucose 6-phosphate. ATP + beta-D-Glucose <=> ADP + beta-D-Glucose 6-phosphate (R01600, EC 2.7.1.2). Catalysed by glucokinase: Cmaq_0078, Cmaq_0314.
  alpha-D-Glucose <=> alpha-D-Glucose 6-phosphate. ATP + alpha-D-Glucose <=> ADP + alpha-D-Glucose 6-phosphate (R01786, EC 2.7.1.2). Catalysed by glucokinase: Cmaq_0078, Cmaq_0314.
  Bilirubin beta-diglucuronide <=> D-Urobilinogen. Bilirubin beta-diglucuronide + 2 H2O + 3 Reduced acceptor <=> D-Urobilinogen + 2 D-Glucuronate + 3 Acceptor (R04979, EC 3.2.1.31). Catalysed by beta-glucuronidase: Cmaq_1386.
  Prunasin <=> Mandelonitrile. Prunasin + H2O <=> Mandelonitrile + D-Glucose (R02558, EC 3.2.1.21). Catalysed by beta-glucosidase: Cmaq_1217, Cmaq_1311; beta-glucosidase: Cmaq_1537.
  Prunasin <=> Amygdalin. Prunasin + D-Glucose <=> Amygdalin + H2O (R02985, EC 3.2.1.21). Catalysed by beta-glucosidase: Cmaq_1217, Cmaq_1311; beta-glucosidase: Cmaq_1537.
  (S)-2-Methylbutanoyl-CoA <=> 2-Methylbut-2-enoyl-CoA. (S)-2-Methylbutanoyl-CoA + Acceptor <=> 2-Methylbut-2-enoyl-CoA + Reduced acceptor (R03172, EC 1.3.8.7). Catalysed by acyl-CoA dehydrogenase: Cmaq_0556.
  5-Phosphoribosylamine <=> 5'-Phosphoribosylglycinamide. ATP + 5-Phosphoribosylamine + Glycine <=> ADP + Orthophosphate + 5'-Phosphoribosylglycinamide (R04144, EC 6.3.4.13). Catalysed by phosphoribosylamine---glycine ligase: Cmaq_0663.
  5'-Phosphoribosyl-N-formylglycinamide <=> 2-(Formamido)-N1-(5'-phosphoribosyl)acetamidine. ATP + 5'-Phosphoribosyl-N-formylglycinamide + L-Glutamine + H2O <=> ADP + Orthophosphate + 2-(Formamido)-N1-(5'-phosphoribosyl)acetamidine + L-Glutamate (R04463, EC 6.3.5.3). Catalysed by phosphoribosylformylglycinamidine synthase subunit PurS: Cmaq_0662; phosphoribosylformylglycinamidine synthase subunit PurQ / glutaminase: Cmaq_0661; phosphoribosylformylglycinamidine synthase subunit PurL: Cmaq_0668.
  2-(Formamido)-N1-(5'-phosphoribosyl)acetamidine <=> Aminoimidazole ribotide. ATP + 2-(Formamido)-N1-(5'-phosphoribosyl)acetamidine <=> ADP + Orthophosphate + Aminoimidazole ribotide (R04208, EC 6.3.3.1). Catalysed by phosphoribosylformylglycinamidine cyclo-ligase: Cmaq_0665.
  Aminoimidazole ribotide <=> 5-Carboxyamino-1-(5-phospho-D-ribosyl)imidazole. ATP + Aminoimidazole ribotide + HCO3- <=> ADP + Orthophosphate + 5-Carboxyamino-1-(5-phospho-D-ribosyl)imidazole (R07404, EC 6.3.4.18). Catalysed by 5-(carboxyamino)imidazole ribonucleotide synthase: Cmaq_0670.
  5-Carboxyamino-1-(5-phospho-D-ribosyl)imidazole <=> 1-(5-Phospho-D-ribosyl)-5-amino-4-imidazolecarboxylate (R07405, EC 5.4.99.18). Catalysed by 5-(carboxyamino)imidazole ribonucleotide mutase: Cmaq_0669.
  1-(5-Phospho-D-ribosyl)-5-amino-4-imidazolecarboxylate <=> 1-(5'-Phosphoribosyl)-5-amino-4-(N-succinocarboxamide)-imidazole. ATP + 1-(5-Phospho-D-ribosyl)-5-amino-4-imidazolecarboxylate + L-Aspartate <=> ADP + Orthophosphate + 1-(5'-Phosphoribosyl)-5-amino-4-(N-succinocarboxamide)-imidazole (R04591, EC 6.3.2.6). Catalysed by phosphoribosylaminoimidazole-succinocarboxamide synthase: Cmaq_0664.
  1-(5'-Phosphoribosyl)-5-amino-4-(N-succinocarboxamide)-imidazole <=> 1-(5'-Phosphoribosyl)-5-amino-4-imidazolecarboxamide. 1-(5'-Phosphoribosyl)-5-amino-4-(N-succinocarboxamide)-imidazole <=> Fumarate + 1-(5'-Phosphoribosyl)-5-amino-4-imidazolecarboxamide (R04559, EC 4.3.2.2). Catalysed by adenylosuccinate lyase: Cmaq_0020.
  1-(5'-Phosphoribosyl)-5-amino-4-imidazolecarboxamide <=> 1-(5'-Phosphoribosyl)-5-formamido-4-imidazolecarboxamide. Formate + ATP + 1-(5'-Phosphoribosyl)-5-amino-4-imidazolecarboxamide <=> ADP + Orthophosphate + 1-(5'-Phosphoribosyl)-5-formamido-4-imidazolecarboxamide (R06975, EC 6.3.4.23). Catalysed by 5-formaminoimidazole-4-carboxamide-1-(beta)-D-ribofuranosyl 5'-monophosphate synthetase: Cmaq_0021, Cmaq_0022.
  5'-Phosphoribosylglycinamide <=> 5'-Phosphoribosyl-N-formylglycinamide. Formate + ATP + 5'-Phosphoribosylglycinamide <=> ADP + Orthophosphate + 5'-Phosphoribosyl-N-formylglycinamide (R06974, EC 6.3.1.21). Catalysed by phosphoribosylglycinamide formyltransferase 2: Cmaq_0660.
  2-Octaprenyl-6-methoxy-1,4-benzoquinone <=> 2-Octaprenyl-3-methyl-6-methoxy-1,4-benzoquinone. 2-Octaprenyl-6-methoxy-1,4-benzoquinone + S-Adenosyl-L-methionine <=> 2-Octaprenyl-3-methyl-6-methoxy-1,4-benzoquinone + S-Adenosyl-L-homocysteine (R04990). Catalysed by demethylmenaquinone methyltransferase / 2-methoxy-6-polyprenyl-1,4-benzoquinol methylase: Cmaq_0921.
  D-Fructose <=> D-Fructose 6-phosphate. ATP + D-Fructose <=> ADP + D-Fructose 6-phosphate (R00760, EC 2.7.1.4). Catalysed by fructokinase: Cmaq_1366.
  Sucrose <=> D-Fructose. Sucrose + H2O <=> D-Fructose + D-Glucose (R00801, EC 3.2.1.20). Catalysed by alpha-glucosidase: Cmaq_1628, Cmaq_1692.
  Links UDP-glucose and UDP-6-sulfoquinovose. UDP-glucose + Sulfite <=> UDP-6-sulfoquinovose + H2O (R05775, EC 3.13.1.1). Catalysed by UDP-sulfoquinovose synthase: Cmaq_1419.
  Enzyme N6-(dihydrolipoyl)lysine + NAD+ <=> Enzyme N6-(lipoyl)lysine + NADH + H+ (R07618, EC 1.8.1.4). Catalysed by dihydrolipoyl dehydrogenase: Cmaq_0249.

[Other genes on the map]
  Cmaq_0499: pyruvate, phosphate dikinase [K01006; EC 2.7.9.1]
  Cmaq_1300: acetylglutamate kinase [K05828; EC 2.7.2.17, 2.7.2.19]
  Cmaq_1301: N-acetyl-gamma-glutamyl-phosphate reductase [K05829; EC 1.2.1.103, 1.2.1.106]
  Cmaq_0767: aminotransferase class-III [K05830; EC 2.6.1.118, 2.6.1.124]

[Modules complete in this genome]
  Tryptophan biosynthesis, chorismate => tryptophan (M00023)
  C10-C20 isoprenoid biosynthesis, bacteria (M00364)
  C10-C20 isoprenoid biosynthesis, archaea (M00365)
  Threonine biosynthesis, aspartate => homoserine => threonine (M00018)
  Leucine biosynthesis, 2-oxoisovalerate => 2-oxoisocaproate (M00432)
  C5 isoprenoid biosynthesis, mevalonate pathway, archaea (M00849)
